Methionine and cysteine metabolism in Lactobacillus paracasei Lc 10
Subsystem of AGORA2 Lactobacillus paracasei Lc 10, a genome-scale metabolic model of Lactobacillus paracasei Lc 10, version 2.01. It holds 19 reactions and 29 genes.
Reactions are grouped by the subsystem they have in other AGORA2 strains.

1. Methyltransferase, EC 2.1.1.-
   5 Methyltetrahydropteroyltri L glutamate + S-Adenosyl-L-homocysteine + proton ⇌ S-Adenosyl-L-methionine + Tetrahydropteroyltri L glutamate  (cytoplasm)
   Genes: LCALC10_RS10905

2. S-adenosyl-L-methionine:S-adenosyl-L-methionine 3-amino-3-carboxypropyltransferase
   3 S-Adenosyl-L-methionine ⇌ 3 5-Methylthioadenosine + 4 proton + Nicotianamine  (cytoplasm)
   Genes: LCALC10_RS11120

3. S-adenosylhomocysteine nucleosidase reversible, EC 3.2.2.9
   S-Adenosyl-L-homocysteine + Water ⇌ Adenine + S-Ribosyl-L-homocysteine  (cytoplasm)
   Genes: LCALC10_RS07405 and LCALC10_RS07405

4. S-ribosylhomocysteine cleavage enzyme, EC 4.4.1.21
   S-Ribosyl-L-homocysteine → 4,5-dihydroxy-2,3-pentanedione + L-homocysteine  (cytoplasm)
   Genes: WP_003563944.1 or LCALC10_RS10220

5. O-Acetyl-L-homoserine acetate-lyase, EC 2.5.1.49
   O-Acetyl-L-homoserine + Reduced thioredoxin + thiosulfate(2-) ⇌ Acetate + proton + L-homocysteine + Sulfite + Oxidized thioredoxin  (cytoplasm)

6. cysteine synthase (Thiosulfate), EC 2.5.1.47
   O-Acetyl-L-serine + Reduced thioredoxin + thiosulfate(2-) ⇌ Acetate + L-cysteine + proton + Sulfite + Oxidized thioredoxin  (cytoplasm)
   Genes: LCALC10_RS11120

7. Cysteine Desulfhydrase, EC 4.4.1.1
   L-cysteine + Water → Hydrogen sulfide + Ammonium + Pyruvate  (cytoplasm)
   Genes: LCALC10_RS00320 or WP_003604463.1 or LCALC10_RS11005 or WP_003590049.1 or LCALC10_RS09620

8. cysteine synthase, EC 2.5.1.47
   O-Acetyl-L-serine + Hydrogen sulfide → Acetate + L-cysteine + proton  (cytoplasm)
   Genes: 1051655.5.2890_8.peg or 1051655.5.505_5.peg

9. L-methionine-S-oxide reductase, reversible, EC 1.8.4.13, 1.8.4.14
   L-Methionine Sulfoxide + Reduced thioredoxin ⇌ Water + L-methionine + Oxidized thioredoxin  (cytoplasm)
   Genes: LCALC10_RS07945 or LCALC10_RS06920

10. Methionine Adenosyltransferase, EC 2.5.1.6
   ATP + Water + L-methionine → S-Adenosyl-L-methionine + hydrogenphosphate + Diphosphate  (cytoplasm)
   Genes: LCALC10_RS09700

11. Cystathionine Beta-Synthase, EC 4.2.1.22
   L-homocysteine + L-serine → L-cystathionine + Water  (cytoplasm)
   Genes: 1051655.5.2890_8.peg or 1051655.5.505_5.peg

12. Cystathionine G-Lyase, EC 4.4.1.1
   L-cystathionine + Water → 2-Oxobutanoate + L-cysteine + Ammonium  (cytoplasm)
   Genes: LCALC10_RS00320 or WP_003604463.1 or LCALC10_RS11005 or WP_003590049.1

13. Methionine Synthase, EC 2.1.1.13
   5-Methyltetrahydrofolate + L-homocysteine → proton + L-methionine + 5,6,7,8-Tetrahydrofolate  (cytoplasm)

14. 5 methyltetrahydropteroyltriglutamate homocysteine S methyltransferase, EC 2.1.1.14
   5 Methyltetrahydropteroyltri L glutamate + L-homocysteine → L-methionine + Tetrahydropteroyltri L glutamate  (cytoplasm)
   Genes: 1051655.5.551_18.peg

15. homoserine O-trans-acetylase, EC 2.3.1.31
   Acetyl-CoA + L-homoserine ⇌ O-Acetyl-L-homoserine + Coenzyme A  (cytoplasm)

16. homoserine O-succinyltransferase, EC 2.3.1.46
   L-homoserine + Succinyl-CoA → Coenzyme A + O-Succinyl-L-homoserine  (cytoplasm)
   Genes: 1051655.5.504.peg

17. 3-Mercaptolactate:NAD+ Oxidoreductase, EC 1.1.1.27
   3-Mercaptolactate + Nicotinamide adenine dinucleotide ⇌ proton + 3-mercaptopyruvate + Nicotinamide adenine dinucleotide - reduced  (cytoplasm)
   Genes: LCALC10_RS01875 or LCALC10_RS01600 or WP_003563599.1 or LCALC10_RS07305 or WP_003662706.1 or LCALC10_RS10860

18. Serine acetyltransferase (EC 2.3.1.30)
   Acetyl-CoA + L-serine → O-Acetyl-L-serine + Coenzyme A  (cytoplasm)
   Genes: 1051655.5.2390_4.peg or 1051655.5.2801_4.peg or 1051655.5.2888_1.peg or 1051655.5.88_3.peg

19. L-Serine Ammonia-Lyase Ec:4.3.1.17
   L-serine → Ammonium + Pyruvate  (cytoplasm)
   Genes: LCALC10_RS07960 and LCALC10_RS07955

Genes: LCALC10_RS10905, LCALC10_RS07405, LCALC10_RS11120, LCALC10_RS00320, WP_003604463.1, LCALC10_RS11005, WP_003590049.1, LCALC10_RS09620, 1051655.5.2890_8.peg, 1051655.5.505_5.peg, 1051655.5.504.peg, LCALC10_RS01875, LCALC10_RS01600, WP_003563599.1, LCALC10_RS07305, WP_003662706.1, LCALC10_RS10860, LCALC10_RS09700, LCALC10_RS07945, LCALC10_RS06920, 1051655.5.551_18.peg, WP_003563944.1, LCALC10_RS10220, 1051655.5.2390_4.peg, 1051655.5.2801_4.peg, 1051655.5.2888_1.peg, 1051655.5.88_3.peg, LCALC10_RS07960, LCALC10_RS07955